Thiamine metabolism in Homo sapiens
Subsystem of ecModel (SysBioChalmers/EnzymeConstrained_humanModels), a genome-scale metabolic model of Homo sapiens. It holds 4 reactions and 3 genes.

- ATP [cytosol] + thiamin [cytosol] + 0.0040258 prot_Q9H3S4 [extracellular] -> AMP [cytosol] + thiamin-PP [cytosol]. (No1), encoded by TPK1.
- ATP [cytosol] + thiamin-PP [cytosol] + 0.0040258 prot_Q9H3S4 [extracellular] -> ADP [cytosol] + thiamin-PPP [cytosol]. (No1), encoded by TPK1.
- H2O [cytosol] + thiamin-PPP [cytosol] + 1.1574e-06 prot_Q9BU02 [extracellular] -> Pi [cytosol] + thiamin-PP [cytosol]. (No1), encoded by THTPA.
- H2O [cytosol] + thiamin-PP [cytosol] + 0.0323 prot_Q9BSD7 [extracellular] -> Pi [cytosol] + thiamin-P [cytosol]. (No1), encoded by NTPCR.